One subsystem of ecModel_batch (SysBioChalmers/EnzymeConstrained_humanModels), a genome-scale metabolic model of Homo sapiens: 391 reactions and 50 genes (part 1 of 2).

1. (arm)
   arachidonate + 2 O2 -> pmet_HMR_1305  (endoplasmic reticulum)
   Genes: PTGS2 or PTGS1

2. (No1)
   5.2659e-08 prot_P35354 [extracellular] + pmet_HMR_1305 [endoplasmic reticulum] -> prostaglandin G2 [endoplasmic reticulum]
   Genes: PTGS2

3. (arm)
   2 H+ + prostaglandin G2 -> pmet_HMR_1307  (endoplasmic reticulum)
   Genes: PTGS2 or PTGS1

4. (No1)
   5.2659e-08 prot_P35354 [extracellular] + pmet_HMR_1307 [endoplasmic reticulum] -> H2O [endoplasmic reticulum] + prostaglandin H2 [endoplasmic reticulum]
   Genes: PTGS2

5. (No1)
   prostaglandin H2 [endoplasmic reticulum] + 0.00011338 prot_Q16647 [extracellular] -> prostaglandin I2 [endoplasmic reticulum]
   Genes: PTGIS

6. (reversible)
   H2O + prostaglandin I2 -> 6-oxo-prostaglandin F1alpha  (endoplasmic reticulum)

7. HMR_1310
   6-oxo-prostaglandin F1alpha -> H2O + prostaglandin I2  (endoplasmic reticulum)

8. (No1)
   prostaglandin H2 [endoplasmic reticulum] + 1.025e-05 prot_P24557 [extracellular] -> thromboxane A2 [endoplasmic reticulum]
   Genes: TBXAS1

9. HMR 1315
   H2O + thromboxane A2 -> thromboxane B2  (endoplasmic reticulum)

10. (reversible)
   thromboxane B2 -> H2O + thromboxane A2  (endoplasmic reticulum)

11. (No2)
   5.2659e-08 prot_P23219 [extracellular] + pmet_HMR_1307 [endoplasmic reticulum] -> H2O [endoplasmic reticulum] + prostaglandin H2 [endoplasmic reticulum]
   Genes: PTGS1

12. (No2)
   5.2659e-08 prot_P23219 [extracellular] + pmet_HMR_1305 [endoplasmic reticulum] -> prostaglandin G2 [endoplasmic reticulum]
   Genes: PTGS1

13. (arm)
   dihomo-gamma-linolenate + O2 -> pmet_HMR_1388  (cytosol)
   Genes: ALOX15 or ALOX15B

14. (No1)
   2.1204e-05 prot_P16050 [extracellular] + pmet_HMR_1388 [cytosol] -> 15-HpETrE [cytosol]
   Genes: ALOX15

15. (reversible)
   15-HpETrE + 2 H+ -> 15(S)-HETrE + H2O  (cytosol)

16. HMR_1389
   15(S)-HETrE + H2O -> 15-HpETrE + 2 H+  (cytosol)

17. (No2)
   2.1204e-05 prot_O15296 [extracellular] + pmet_HMR_1388 [cytosol] -> 15-HpETrE [cytosol]
   Genes: ALOX15B

18. (arm)
   dihomo-gamma-linolenate + 2 O2 -> pmet_HMR_1390  (cytosol)
   Genes: PTGS2 or PTGS1

19. (No1)
   5.2659e-08 prot_P35354 [extracellular] + pmet_HMR_1390 [cytosol] -> prostaglandin G1 [cytosol]
   Genes: PTGS2

20. (No2)
   5.2659e-08 prot_P23219 [extracellular] + pmet_HMR_1390 [cytosol] -> prostaglandin G1 [cytosol]
   Genes: PTGS1

21. (arm)
   dihomo-gamma-linolenate + 2 O2 -> pmet_HMR_1391  (endoplasmic reticulum)
   Genes: PTGS2 or PTGS1

22. (No1)
   5.2659e-08 prot_P35354 [extracellular] + pmet_HMR_1391 [endoplasmic reticulum] -> prostaglandin G1 [endoplasmic reticulum]
   Genes: PTGS2

23. (arm)
   2 H+ + prostaglandin G1 -> pmet_HMR_1393  (endoplasmic reticulum)
   Genes: PTGS2 or PTGS1

24. (No1)
   5.2659e-08 prot_P35354 [extracellular] + pmet_HMR_1393 [endoplasmic reticulum] -> H2O [endoplasmic reticulum] + prostaglandin H1 [endoplasmic reticulum]
   Genes: PTGS2

25. (reversible) (arm)
   H2O + prostaglandin H1 -> pmet_HMR_1393_REV  (endoplasmic reticulum)
   Genes: PTGS2 or PTGS1

26. (reversible) (No1)
   5.2659e-08 prot_P35354 [extracellular] + pmet_HMR_1393_REV [endoplasmic reticulum] -> 2 H+ [endoplasmic reticulum] + prostaglandin G1 [endoplasmic reticulum]
   Genes: PTGS2

27. (reversible) (No2)
   5.2659e-08 prot_P23219 [extracellular] + pmet_HMR_1393_REV [endoplasmic reticulum] -> 2 H+ [endoplasmic reticulum] + prostaglandin G1 [endoplasmic reticulum]
   Genes: PTGS1

28. (No2)
   5.2659e-08 prot_P23219 [extracellular] + pmet_HMR_1393 [endoplasmic reticulum] -> H2O [endoplasmic reticulum] + prostaglandin H1 [endoplasmic reticulum]
   Genes: PTGS1

29. (No2)
   5.2659e-08 prot_P23219 [extracellular] + pmet_HMR_1391 [endoplasmic reticulum] -> prostaglandin G1 [endoplasmic reticulum]
   Genes: PTGS1

30. HMR 1317
   11-dehydro-thromboxane B2 + H+ + NADH -> NAD+ + thromboxane B2  (cytosol)

31. (reversible)
   NAD+ + thromboxane B2 -> 11-dehydro-thromboxane B2 + H+ + NADH  (cytosol)

32. HMR 1318
   6-oxo-prostaglandin F1alpha -> H2O + prostaglandin I2  (cytosol)

33. (reversible)
   H2O + prostaglandin I2 -> 6-oxo-prostaglandin F1alpha  (cytosol)

34. HMR_1320
   6-oxo-prostaglandin F1alpha + 2 H+ + 2 NADH -> H2O + 2 NAD+ + prostaglandin F1alpha  (cytosol)

35. (reversible)
   H2O + 2 NAD+ + prostaglandin F1alpha -> 6-oxo-prostaglandin F1alpha + 2 H+ + 2 NADH  (cytosol)

36. (reversible)
   6-oxo-prostaglandin F1alpha + NAD+ -> 6-oxo-prostaglandin E1 + H+ + NADH  (cytosol)

37. HMR_1319
   6-oxo-prostaglandin E1 + H+ + NADH -> 6-oxo-prostaglandin F1alpha + NAD+  (cytosol)

38. HMR_1322, EC 5.3.-.-
   prostaglandin A2 -> prostaglandin C2  (cytosol)

39. (reversible), EC 5.3.-.-
   prostaglandin C2 -> prostaglandin A2  (cytosol)

40. (arm)
   H2O + prostaglandin A2 -> pmet_HMR_1321  (cytosol)
   Genes: RPP14 or SCARF2

41. (No1)
   pmet_HMR_1321 [cytosol] + 0.00021368 prot_O95059 [extracellular] -> prostaglandin E2 [cytosol]
   Genes: RPP14

42. (reversible)
   prostaglandin E2 -> H2O + prostaglandin B2  (cytosol)

43. HMR_1323, EC 5.3.3.9
   prostaglandin B2 -> prostaglandin C2  (cytosol)

44. (reversible), EC 5.3.3.9
   prostaglandin C2 -> prostaglandin B2  (cytosol)

45. HMR_1324
   H2O + prostaglandin B2 -> prostaglandin E2  (cytosol)

46. (reversible), EC 3.1.-.-
   glycerol + H+ + prostaglandin E2 -> H2O + prostaglandin-PGE2-glyceryl ester  (cytosol)

47. HMR_1341, EC 3.1.-.-
   H2O + prostaglandin-PGE2-glyceryl ester -> glycerol + H+ + prostaglandin E2  (cytosol)

48. (reversible), EC 3.1.-.-
   glycerol + H+ + prostaglandin E2 -> H2O + prostaglandin-PGE2-1-glyceryl ester  (cytosol)

49. HMR_1342, EC 3.1.-.-
   H2O + prostaglandin-PGE2-1-glyceryl ester -> glycerol + H+ + prostaglandin E2  (cytosol)

50. (reversible), EC 3.1.-.-
   glycerol + H+ + prostaglandin E2 -> H2O + prostaglandin-PGE2-3-glyceryl ester  (cytosol)

51. HMR_1343, EC 3.1.-.-
   H2O + prostaglandin-PGE2-3-glyceryl ester -> glycerol + H+ + prostaglandin E2  (cytosol)

52. (reversible) (No1)
   arachidonate [cytosol] + glycerol [cytosol] + H+ [cytosol] + 3.0864e-05 prot_O00519 [extracellular] -> 2-arachidonoylglycerol [cytosol] + H2O [cytosol]
   Genes: FAAH

53. (No1)
   2-arachidonoylglycerol [cytosol] + H2O [cytosol] + 3.0864e-05 prot_O00519 [extracellular] -> arachidonate [cytosol] + glycerol [cytosol] + H+ [cytosol]
   Genes: FAAH

54. HMR_1355
   arachidonate + O2 -> 8-peroxy-(5Z,9E,11Z,14Z)-eicosatetraenoate + H+  (cytosol)

55. HMR_1356
   8-peroxy-(5Z,9E,11Z,14Z)-eicosatetraenoate + ascorbate + O2 -> 5,9-cyclo-6,8-cycloperoxy-12-hydroperoxy-(10E,14Z)-eicosadienoate + monodehydroascorbate  (cytosol)

56. HMR_1357
   5,9-cyclo-6,8-cycloperoxy-12-hydroperoxy-(10E,14Z)-eicosadienoate + 2 ascorbate -> 5,9-cyclo-6,8,12-trihydroxy-(10E,14Z)-eicosadienoic acid + 2 dehydroascorbic acid + H2O  (cytosol)

57. HMR_1358
   arachidonate + O2- -> 9-peroxy-(5Z,7E,11Z,14Z)-eicosatetraenoate + H+  (cytosol)

58. HMR_1359
   9-peroxy-(5Z,7E,11Z,14Z)-eicosatetraenoate + ascorbate + O2 -> 9,11-cycloperoxy-5-hydroperoxy-(6E,14Z)-eicosadienoate + monodehydroascorbate  (cytosol)

59. HMR_1360
   9,11-cycloperoxy-5-hydroperoxy-(6E,14Z)-eicosadienoate + 2 ascorbate -> 5,9,11-trihydroxyprosta-(6E,14Z)-dien-1-oate + 2 dehydroascorbic acid + H2O  (cytosol)

60. HMR_1361
   arachidonate + O2- -> 11-peroxy-(5Z,8Z,12E,14Z)-eicosatetraenoate + H+  (cytosol)

61. HMR_1362
   11-peroxy-(5Z,8Z,12E,14Z)-eicosatetraenoate + ascorbate + O2 -> 9,11-cycloperoxy-15-hydroperoxy-(5Z,13E)-eicosadienoate + monodehydroascorbate  (cytosol)

62. (reversible)
   9,11-cycloperoxy-15-hydroperoxy-(5Z,13E)-eicosadienoate + 4 H+ -> 9,11,15-trihydroxyprosta-(5Z,13E)-dien-1-oate + H2O  (cytosol)

63. HMR_1363
   9,11,15-trihydroxyprosta-(5Z,13E)-dien-1-oate + H2O -> 9,11-cycloperoxy-15-hydroperoxy-(5Z,13E)-eicosadienoate + 4 H+  (cytosol)

64. HMR_1364
   arachidonate + O2- -> 12-peroxy-(5Z,8Z,10E,14Z)-eicosatetraenoate + H+  (cytosol)

65. HMR_1365
   12-peroxy-(5Z,8Z,10E,14Z)-eicosatetraenoate + ascorbate + O2 -> 11,15-cyclo-12,14-cycloperoxy-8-hydroperoxy-(5Z,9E)-eicosadienoate + monodehydroascorbate  (cytosol)

66. HMR_1366
   11,15-cyclo-12,14-cycloperoxy-8-hydroperoxy-(5Z,9E)-eicosadienoate + 4 H+ -> 11,15-cyclo-8,12,14-trihydroxy-(5Z,9E)-eicosadienoic acid + H2O  (cytosol)

67. (reversible)
   11,15-cyclo-8,12,14-trihydroxy-(5Z,9E)-eicosadienoic acid + H2O -> 11,15-cyclo-12,14-cycloperoxy-8-hydroperoxy-(5Z,9E)-eicosadienoate + 4 H+  (cytosol)

68. (No1)
   arachidonate [cytosol] + ethanolamine [cytosol] + 3.0864e-05 prot_O00519 [extracellular] -> anandamide [cytosol] + H2O [cytosol]
   Genes: FAAH

69. (arm)
   2-arachidonoylglycerol + O2 -> pmet_HMR_1350  (cytosol)
   Genes: PTGS2 or PTGS1

70. (No1)
   5.2659e-08 prot_P35354 [extracellular] + pmet_HMR_1350 [cytosol] -> 12-hydroperoxyeicosatetraenoate-glyceryl-ester [cytosol]
   Genes: PTGS2

71. (No2)
   5.2659e-08 prot_P23219 [extracellular] + pmet_HMR_1350 [cytosol] -> 12-hydroperoxyeicosatetraenoate-glyceryl-ester [cytosol]
   Genes: PTGS1

72. (reversible) (arm)
   2-arachidonoylglycerol + Pi -> pmet_HMR_1352_REV  (cytosol)
   Genes: PLPP1 or LPIN2 or PLPPR2 or PLPPR4 or PLPPR3 or LPIN3 or LPIN1 or PLPP2 or PLPP5 or PLPP3 or PLPP4

73. (reversible) (No1)
   7.8468e-07 prot_O14494 [extracellular] + pmet_HMR_1352_REV [cytosol] -> 1-lyso-2-arachidonoyl-phosphatidate [cytosol] + H2O [cytosol]
   Genes: PLPP1

74. (arm)
   1-lyso-2-arachidonoyl-phosphatidate + H2O -> pmet_HMR_1352  (cytosol)
   Genes: PLPP1 or LPIN2 or PLPPR2 or PLPPR4 or PLPPR3 or LPIN3 or LPIN1 or PLPP2 or PLPP5 or PLPP3 or PLPP4

75. (No1)
   7.8468e-07 prot_O14494 [extracellular] + pmet_HMR_1352 [cytosol] -> 2-arachidonoylglycerol [cytosol] + Pi [cytosol]
   Genes: PLPP1

76. (No2)
   7.8468e-07 prot_Q92539 [extracellular] + pmet_HMR_1352 [cytosol] -> 2-arachidonoylglycerol [cytosol] + Pi [cytosol]
   Genes: LPIN2

77. (No3)
   7.8468e-07 prot_Q96GM1 [extracellular] + pmet_HMR_1352 [cytosol] -> 2-arachidonoylglycerol [cytosol] + Pi [cytosol]
   Genes: PLPPR2

78. (No4)
   7.8468e-07 prot_Q7Z2D5 [extracellular] + pmet_HMR_1352 [cytosol] -> 2-arachidonoylglycerol [cytosol] + Pi [cytosol]
   Genes: PLPPR4

79. (No5)
   7.8468e-07 prot_Q6T4P5 [extracellular] + pmet_HMR_1352 [cytosol] -> 2-arachidonoylglycerol [cytosol] + Pi [cytosol]
   Genes: PLPPR3

80. (No6)
   7.8468e-07 prot_Q9BQK8 [extracellular] + pmet_HMR_1352 [cytosol] -> 2-arachidonoylglycerol [cytosol] + Pi [cytosol]
   Genes: LPIN3

81. (No7)
   7.8468e-07 prot_Q14693 [extracellular] + pmet_HMR_1352 [cytosol] -> 2-arachidonoylglycerol [cytosol] + Pi [cytosol]
   Genes: LPIN1

82. (No8)
   7.8468e-07 prot_O43688 [extracellular] + pmet_HMR_1352 [cytosol] -> 2-arachidonoylglycerol [cytosol] + Pi [cytosol]
   Genes: PLPP2

83. (No9)
   7.8468e-07 prot_Q8NEB5 [extracellular] + pmet_HMR_1352 [cytosol] -> 2-arachidonoylglycerol [cytosol] + Pi [cytosol]
   Genes: PLPP5

84. (No10)
   7.8468e-07 prot_O14495 [extracellular] + pmet_HMR_1352 [cytosol] -> 2-arachidonoylglycerol [cytosol] + Pi [cytosol]
   Genes: PLPP3

85. (No11)
   7.8468e-07 prot_Q5VZY2 [extracellular] + pmet_HMR_1352 [cytosol] -> 2-arachidonoylglycerol [cytosol] + Pi [cytosol]
   Genes: PLPP4

86. (reversible) (No2)
   7.8468e-07 prot_Q92539 [extracellular] + pmet_HMR_1352_REV [cytosol] -> 1-lyso-2-arachidonoyl-phosphatidate [cytosol] + H2O [cytosol]
   Genes: LPIN2

87. (reversible) (No3)
   7.8468e-07 prot_Q96GM1 [extracellular] + pmet_HMR_1352_REV [cytosol] -> 1-lyso-2-arachidonoyl-phosphatidate [cytosol] + H2O [cytosol]
   Genes: PLPPR2

88. (reversible) (No4)
   7.8468e-07 prot_Q7Z2D5 [extracellular] + pmet_HMR_1352_REV [cytosol] -> 1-lyso-2-arachidonoyl-phosphatidate [cytosol] + H2O [cytosol]
   Genes: PLPPR4

89. (reversible) (No5)
   7.8468e-07 prot_Q6T4P5 [extracellular] + pmet_HMR_1352_REV [cytosol] -> 1-lyso-2-arachidonoyl-phosphatidate [cytosol] + H2O [cytosol]
   Genes: PLPPR3

90. (reversible) (No6)
   7.8468e-07 prot_Q9BQK8 [extracellular] + pmet_HMR_1352_REV [cytosol] -> 1-lyso-2-arachidonoyl-phosphatidate [cytosol] + H2O [cytosol]
   Genes: LPIN3

91. (reversible) (No7)
   7.8468e-07 prot_Q14693 [extracellular] + pmet_HMR_1352_REV [cytosol] -> 1-lyso-2-arachidonoyl-phosphatidate [cytosol] + H2O [cytosol]
   Genes: LPIN1

92. (reversible) (No8)
   7.8468e-07 prot_O43688 [extracellular] + pmet_HMR_1352_REV [cytosol] -> 1-lyso-2-arachidonoyl-phosphatidate [cytosol] + H2O [cytosol]
   Genes: PLPP2

93. (reversible) (No9)
   7.8468e-07 prot_Q8NEB5 [extracellular] + pmet_HMR_1352_REV [cytosol] -> 1-lyso-2-arachidonoyl-phosphatidate [cytosol] + H2O [cytosol]
   Genes: PLPP5

94. (reversible) (No10)
   7.8468e-07 prot_O14495 [extracellular] + pmet_HMR_1352_REV [cytosol] -> 1-lyso-2-arachidonoyl-phosphatidate [cytosol] + H2O [cytosol]
   Genes: PLPP3

95. (reversible) (No11)
   7.8468e-07 prot_Q5VZY2 [extracellular] + pmet_HMR_1352_REV [cytosol] -> 1-lyso-2-arachidonoyl-phosphatidate [cytosol] + H2O [cytosol]
   Genes: PLPP4

96. (reversible) (arm)
   prostaglandin E2 -> pmet_HMR_1321_REV  (cytosol)
   Genes: RPP14 or SCARF2

97. (reversible) (No1)
   0.00021368 prot_O95059 [extracellular] + pmet_HMR_1321_REV [cytosol] -> H2O [cytosol] + prostaglandin A2 [cytosol]
   Genes: RPP14

98. (arm)
   GSH + prostaglandin A2 -> pmet_HMR_1370  (cytosol)
   Genes: MGST1 or GSTO2 or GSTP1 or MGST2 or GSTT2 or GSTZ1 or GSTT2B or GSTM1 or GSTM5 or GSTM3 or MGST3 or PTGES or GSTO1 or HPGDS or GSTM4 or GSTA4 or GSTA3 or GSTA5 or GSTK1 or GSTM2 or GSTA1 or GSTA2

99. (No1)
   2.0276e-07 prot_P10620 [extracellular] + pmet_HMR_1370 [cytosol] -> S-(PGA2)-glutathione [cytosol]
   Genes: MGST1

100. (reversible) (arm)
   S-(PGA2)-glutathione -> pmet_HMR_1370_REV  (cytosol)
   Genes: MGST1 or GSTO2 or GSTP1 or MGST2 or GSTT2 or GSTZ1 or GSTT2B or GSTM1 or GSTM5 or GSTM3 or MGST3 or PTGES or GSTO1 or HPGDS or GSTM4 or GSTA4 or GSTA3 or GSTA5 or GSTK1 or GSTM2 or GSTA1 or GSTA2

101. (reversible) (No1)
   2.8935e-08 prot_P10620 [extracellular] + pmet_HMR_1370_REV [cytosol] -> GSH [cytosol] + prostaglandin A2 [cytosol]
   Genes: MGST1

102. (arm)
   GSH + prostaglandin J2 -> pmet_HMR_1367  (cytosol)
   Genes: MGST1 or GSTO2 or GSTP1 or MGST2 or GSTT2 or GSTZ1 or GSTT2B or GSTM1 or GSTM5 or GSTM3 or MGST3 or PTGES or GSTO1 or HPGDS or GSTM4 or GSTA4 or GSTA3 or GSTA5 or AKR1C3 or GSTK1 or GSTM2 or GSTA1 or GSTA2

103. (No1)
   2.0276e-07 prot_P10620 [extracellular] + pmet_HMR_1367 [cytosol] -> S-(PGJ2)-glutathione [cytosol]
   Genes: MGST1

104. (reversible) (arm)
   S-(PGJ2)-glutathione -> pmet_HMR_1367_REV  (cytosol)
   Genes: MGST1 or GSTO2 or GSTP1 or MGST2 or GSTT2 or GSTZ1 or GSTT2B or GSTM1 or GSTM5 or GSTM3 or MGST3 or PTGES or GSTO1 or HPGDS or GSTM4 or GSTA4 or GSTA3 or GSTA5 or AKR1C3 or GSTK1 or GSTM2 or GSTA1 or GSTA2

105. (reversible) (No1)
   2.8935e-08 prot_P10620 [extracellular] + pmet_HMR_1367_REV [cytosol] -> GSH [cytosol] + prostaglandin J2 [cytosol]
   Genes: MGST1

106. (arm)
   delta-12-prostaglandin J2 + GSH -> pmet_HMR_1379  (cytosol)
   Genes: MGST1 or GSTO2 or GSTP1 or MGST2 or GSTT2 or GSTZ1 or GSTT2B or GSTM1 or GSTM5 or GSTM3 or MGST3 or PTGES or GSTO1 or HPGDS or GSTM4 or GSTA4 or GSTA3 or GSTA5 or GSTK1 or GSTM2 or GSTA1 or GSTA2

107. (No1)
   2.0276e-07 prot_P10620 [extracellular] + pmet_HMR_1379 [cytosol] -> S-(9-deoxy-delta9,12-PGD2)-glutathione [cytosol]
   Genes: MGST1

108. (No1)
   H+ [cytosol] + NADPH [cytosol] + S-(9-deoxy-delta9,12-PGD2)-glutathione [cytosol] + 0.0036075 prot_P42330 [extracellular] -> NADP+ [cytosol] + S-(11-OH-9-deoxy-delta9,12-PGD2)-glutathione [cytosol]
   Genes: AKR1C3

109. (reversible) (No1)
   NADP+ [cytosol] + S-(11-OH-9-deoxy-delta9,12-PGD2)-glutathione [cytosol] + 1.1067e-06 prot_P42330 [extracellular] -> H+ [cytosol] + NADPH [cytosol] + S-(9-deoxy-delta9,12-PGD2)-glutathione [cytosol]
   Genes: AKR1C3

110. (reversible) (arm)
   S-(9-deoxy-delta9,12-PGD2)-glutathione -> pmet_HMR_1379_REV  (cytosol)
   Genes: MGST1 or GSTO2 or GSTP1 or MGST2 or GSTT2 or GSTZ1 or GSTT2B or GSTM1 or GSTM5 or GSTM3 or MGST3 or PTGES or GSTO1 or HPGDS or GSTM4 or GSTA4 or GSTA3 or GSTA5 or GSTK1 or GSTM2 or GSTA1 or GSTA2

111. (reversible) (No1)
   2.8935e-08 prot_P10620 [extracellular] + pmet_HMR_1379_REV [cytosol] -> delta-12-prostaglandin J2 [cytosol] + GSH [cytosol]
   Genes: MGST1

112. HMR 1373
   delta-12-prostaglandin J2 -> prostaglandin J2  (cytosol)

113. HMR 1332
   H2O + prostaglandin J2 -> prostaglandin D2  (cytosol)

114. (reversible)
   prostaglandin D2 -> H2O + prostaglandin J2  (cytosol)

115. (reversible)
   prostaglandin J2 -> delta-12-prostaglandin J2  (cytosol)

116. (reversible)
   delta-12-prostaglandin J2 -> 15-deoxy-delta-12,14-PGJ2 + H2O  (cytosol)

117. HMR_1374
   15-deoxy-delta-12,14-PGJ2 + H2O -> delta-12-prostaglandin J2  (cytosol)

118. (reversible)
   delta-12-prostaglandin J2 -> 15-deoxy-prostaglandin J2 + H2O  (cytosol)

119. HMR_1375
   15-deoxy-prostaglandin J2 + H2O -> prostaglandin J2  (cytosol)

120. (reversible)
   prostaglandin J2 -> 15-deoxy-prostaglandin J2 + H2O  (cytosol)

121. HMR_1376
   15-deoxy-prostaglandin J2 + H2O -> delta-12-prostaglandin J2  (cytosol)

122. (reversible)
   prostaglandin D2 -> 15-deoxy-PGD2 + H2O  (cytosol)

123. HMR_1334
   15-deoxy-PGD2 + H2O -> prostaglandin D2  (cytosol)

124. (reversible)
   NADP+ + prostaglandin D2 -> 15-dehydro-prostaglandin D2 + H+ + NADPH  (cytosol)

125. HMR_1336
   15-dehydro-prostaglandin D2 + H+ + NADPH -> NADP+ + prostaglandin D2  (cytosol)

126. (reversible)
   prostaglandin D2 -> 15-deoxy-delta-12,14-PGD2 + H2O  (cytosol)

127. HMR_1338
   15-deoxy-delta-12,14-PGD2 + H2O -> prostaglandin D2  (cytosol)

128. (reversible)
   2 H+ + prostaglandin D2 -> 9-deoxy-delta12-PGD2 + H2O  (cytosol)

129. HMR_1383
   9-deoxy-delta12-PGD2 + H2O -> 2 H+ + prostaglandin D2  (cytosol)

130. (No1)
   H+ [cytosol] + NADPH [cytosol] + prostaglandin D2 [cytosol] + 0.0036075 prot_P42330 [extracellular] -> NADP+ [cytosol] + prostaglandin F2alpha [cytosol]
   Genes: AKR1C3

131. (reversible)
   NAD+ + prostaglandin F2alpha -> 15-keto-prostaglandin F2alpha + H+ + NADH  (cytosol)

132. HMR_1328
   15-keto-prostaglandin F2alpha + H+ + NADH -> NAD+ + prostaglandin F2alpha  (cytosol)

133. (No1)
   NAD+ [cytosol] + prostaglandin F2alpha [cytosol] + 1.5288e-07 prot_P42330 [extracellular] -> H+ [cytosol] + NADH [cytosol] + prostaglandin H2 [cytosol]
   Genes: AKR1C3

134. (arm)
   prostaglandin H2 -> pmet_HMR_1312  (cytosol)
   Genes: PTGES3 or PTGES2 or PTGES

135. (No1)
   5.5556e-06 prot_Q15185 [extracellular] + pmet_HMR_1312 [cytosol] -> prostaglandin E2 [cytosol]
   Genes: PTGES3

136. (No2)
   5.5556e-06 prot_Q9H7Z7 [extracellular] + pmet_HMR_1312 [cytosol] -> prostaglandin E2 [cytosol]
   Genes: PTGES2

137. (No3)
   5.5556e-06 prot_O14684 [extracellular] + pmet_HMR_1312 [cytosol] -> prostaglandin E2 [cytosol]
   Genes: PTGES

138. (arm)
   prostaglandin H2 -> pmet_HMR_1330  (cytosol)
   Genes: PTGDS or HPGDS

139. (No1)
   0.00010522 prot_P41222 [extracellular] + pmet_HMR_1330 [cytosol] -> prostaglandin D2 [cytosol]
   Genes: PTGDS

140. (No2)
   0.00010522 prot_O60760 [extracellular] + pmet_HMR_1330 [cytosol] -> prostaglandin D2 [cytosol]
   Genes: HPGDS

141. (reversible) (No1)
   prostaglandin H2 [cytosol] + 1.025e-05 prot_P24557 [extracellular] -> 12(S)-HHT [cytosol] + H+ [cytosol] + malonic-dialdehyde [cytosol]
   Genes: TBXAS1

142. (No1)
   12(S)-HHT [cytosol] + H+ [cytosol] + malonic-dialdehyde [cytosol] + 4.6764e-06 prot_P24557 [extracellular] -> prostaglandin H2 [cytosol]
   Genes: TBXAS1

143. (No1)
   NADP+ [cytosol] + prostaglandin F2alpha [cytosol] + 1.1067e-06 prot_P42330 [extracellular] -> H+ [cytosol] + NADPH [cytosol] + prostaglandin H2 [cytosol]
   Genes: AKR1C3

144. (arm)
   NADP+ + prostaglandin F2alpha -> pmet_HMR_1327  (cytosol)
   Genes: DHRS4 or CBR1 or CBR3 or AKR1C3

145. (No1)
   1.1431e-06 prot_Q9BTZ2 [extracellular] + pmet_HMR_1327 [cytosol] -> H+ [cytosol] + NADPH [cytosol] + prostaglandin E2 [cytosol]
   Genes: DHRS4

146. (No2)
   1.1431e-06 prot_P16152 [extracellular] + pmet_HMR_1327 [cytosol] -> H+ [cytosol] + NADPH [cytosol] + prostaglandin E2 [cytosol]
   Genes: CBR1

147. (No3)
   1.1431e-06 prot_O75828 [extracellular] + pmet_HMR_1327 [cytosol] -> H+ [cytosol] + NADPH [cytosol] + prostaglandin E2 [cytosol]
   Genes: CBR3

148. (No4)
   1.1067e-06 prot_P42330 [extracellular] + pmet_HMR_1327 [cytosol] -> H+ [cytosol] + NADPH [cytosol] + prostaglandin E2 [cytosol]
   Genes: AKR1C3

149. (reversible) (No1)
   NADP+ [cytosol] + prostaglandin F2alpha [cytosol] + 1.1067e-06 prot_P42330 [extracellular] -> H+ [cytosol] + NADPH [cytosol] + prostaglandin D2 [cytosol]
   Genes: AKR1C3

150. (arm)
   9-deoxy-delta12-PGD2 + GSH -> pmet_HMR_1384  (cytosol)
   Genes: MGST1 or GSTO2 or GSTP1 or MGST2 or GSTT2 or GSTZ1 or GSTT2B or GSTM1 or GSTM5 or GSTM3 or MGST3 or PTGES or GSTO1 or HPGDS or GSTM4 or GSTA4 or GSTA3 or GSTA5 or GSTK1 or GSTM2 or GSTA1 or GSTA2

151. (No1)
   2.0276e-07 prot_P10620 [extracellular] + pmet_HMR_1384 [cytosol] -> S-(9-deoxy-delta12-PGD2)-glutathione [cytosol]
   Genes: MGST1

152. (No1)
   H+ [cytosol] + NADPH [cytosol] + S-(9-deoxy-delta12-PGD2)-glutathione [cytosol] + 0.0036075 prot_P42330 [extracellular] -> NADP+ [cytosol] + S-(11-hydroxy-9-deoxy-delta12-PGD2)-glutathione [cytosol]
   Genes: AKR1C3

153. (reversible) (No1)
   NADP+ [cytosol] + S-(11-hydroxy-9-deoxy-delta12-PGD2)-glutathione [cytosol] + 1.1067e-06 prot_P42330 [extracellular] -> H+ [cytosol] + NADPH [cytosol] + S-(9-deoxy-delta12-PGD2)-glutathione [cytosol]
   Genes: AKR1C3

154. (reversible) (arm)
   S-(9-deoxy-delta12-PGD2)-glutathione -> pmet_HMR_1384_REV  (cytosol)
   Genes: MGST1 or GSTO2 or GSTP1 or MGST2 or GSTT2 or GSTZ1 or GSTT2B or GSTM1 or GSTM5 or GSTM3 or MGST3 or PTGES or GSTO1 or HPGDS or GSTM4 or GSTA4 or GSTA3 or GSTA5 or GSTK1 or GSTM2 or GSTA1 or GSTA2

155. (reversible) (No1)
   2.8935e-08 prot_P10620 [extracellular] + pmet_HMR_1384_REV [cytosol] -> 9-deoxy-delta12-PGD2 [cytosol] + GSH [cytosol]
   Genes: MGST1

156. (arm)
   GSH + prostaglandin A1 -> pmet_HMR_1398  (cytosol)
   Genes: MGST1 or GSTO2 or GSTP1 or MGST2 or GSTT2 or GSTZ1 or GSTT2B or GSTM1 or GSTM5 or GSTM3 or MGST3 or PTGES or GSTO1 or HPGDS or GSTM4 or GSTA4 or GSTA3 or GSTA5 or GSTK1 or GSTM2 or GSTA1 or GSTA2

157. (No1)
   2.0276e-07 prot_P10620 [extracellular] + pmet_HMR_1398 [cytosol] -> S-(PGA1)-glutathione [cytosol]
   Genes: MGST1

158. (reversible) (arm)
   S-(PGA1)-glutathione -> pmet_HMR_1398_REV  (cytosol)
   Genes: MGST1 or GSTO2 or GSTP1 or MGST2 or GSTT2 or GSTZ1 or GSTT2B or GSTM1 or GSTM5 or GSTM3 or MGST3 or PTGES or GSTO1 or HPGDS or GSTM4 or GSTA4 or GSTA3 or GSTA5 or GSTK1 or GSTM2 or GSTA1 or GSTA2

159. (reversible) (No1)
   2.8935e-08 prot_P10620 [extracellular] + pmet_HMR_1398_REV [cytosol] -> GSH [cytosol] + prostaglandin A1 [cytosol]
   Genes: MGST1

160. HMR_1401, EC 5.3.3.9
   prostaglandin A1 -> prostaglandin C1  (cytosol)

161. (reversible), EC 5.3.3.9
   prostaglandin C1 -> prostaglandin A1  (cytosol)

162. (arm)
   H2O + prostaglandin A1 -> pmet_HMR_1395  (cytosol)
   Genes: RPP14 or SCARF2

163. (No1)
   0.00021368 prot_O95059 [extracellular] + pmet_HMR_1395 [cytosol] -> prostaglandin E1 [cytosol]
   Genes: RPP14

164. (arm)
   prostaglandin E1 -> pmet_HMR_1394  (cytosol)
   Genes: PTGES3 or PTGES2 or PTGES

165. (No1)
   3.7037e-06 prot_Q15185 [extracellular] + pmet_HMR_1394 [cytosol] -> prostaglandin H1 [cytosol]
   Genes: PTGES3

166. (reversible) (arm)
   prostaglandin H1 -> pmet_HMR_1394_REV  (cytosol)
   Genes: PTGES3 or PTGES2 or PTGES

167. (reversible) (No1)
   3.7037e-06 prot_Q15185 [extracellular] + pmet_HMR_1394_REV [cytosol] -> prostaglandin E1 [cytosol]
   Genes: PTGES3

168. (reversible) (arm)
   prostaglandin E1 -> pmet_HMR_1395_REV  (cytosol)
   Genes: RPP14 or SCARF2

169. (reversible) (No1)
   0.00021368 prot_O95059 [extracellular] + pmet_HMR_1395_REV [cytosol] -> H2O [cytosol] + prostaglandin A1 [cytosol]
   Genes: RPP14

170. (reversible) (No2)
   0.00021368 prot_Q96GP6 [extracellular] + pmet_HMR_1395_REV [cytosol] -> H2O [cytosol] + prostaglandin A1 [cytosol]
   Genes: SCARF2

171. (reversible) (No2)
   3.7037e-06 prot_Q9H7Z7 [extracellular] + pmet_HMR_1394_REV [cytosol] -> prostaglandin E1 [cytosol]
   Genes: PTGES2

172. (reversible) (No3)
   3.7037e-06 prot_O14684 [extracellular] + pmet_HMR_1394_REV [cytosol] -> prostaglandin E1 [cytosol]
   Genes: PTGES

173. (No2)
   3.7037e-06 prot_Q9H7Z7 [extracellular] + pmet_HMR_1394 [cytosol] -> prostaglandin H1 [cytosol]
   Genes: PTGES2

174. (No3)
   3.7037e-06 prot_O14684 [extracellular] + pmet_HMR_1394 [cytosol] -> prostaglandin H1 [cytosol]
   Genes: PTGES

175. (No2)
   0.00021368 prot_Q96GP6 [extracellular] + pmet_HMR_1395 [cytosol] -> prostaglandin E1 [cytosol]
   Genes: SCARF2

176. (reversible), EC 5.3.3.9
   prostaglandin C1 -> prostaglandin B1  (cytosol)

177. HMR_1402, EC 5.3.3.9
   prostaglandin B1 -> prostaglandin C1  (cytosol)

178. (reversible) (No2)
   2.8935e-08 prot_Q9H4Y5 [extracellular] + pmet_HMR_1398_REV [cytosol] -> GSH [cytosol] + prostaglandin A1 [cytosol]
   Genes: GSTO2

179. (reversible) (No3)
   2.8935e-08 prot_P09211 [extracellular] + pmet_HMR_1398_REV [cytosol] -> GSH [cytosol] + prostaglandin A1 [cytosol]
   Genes: GSTP1

180. (reversible) (No4)
   2.8935e-08 prot_Q99735 [extracellular] + pmet_HMR_1398_REV [cytosol] -> GSH [cytosol] + prostaglandin A1 [cytosol]
   Genes: MGST2

181. (reversible) (No5)
   2.8935e-08 prot_O43708 [extracellular] + pmet_HMR_1398_REV [cytosol] -> GSH [cytosol] + prostaglandin A1 [cytosol]
   Genes: GSTZ1

182. (reversible) (No6)
   2.8935e-08 prot_P0CG30 [extracellular] + pmet_HMR_1398_REV [cytosol] -> GSH [cytosol] + prostaglandin A1 [cytosol]
   Genes: GSTT2B

183. (reversible) (No7)
   2.8935e-08 prot_P09488 [extracellular] + pmet_HMR_1398_REV [cytosol] -> GSH [cytosol] + prostaglandin A1 [cytosol]
   Genes: GSTM1

184. (reversible) (No8)
   2.8935e-08 prot_P46439 [extracellular] + pmet_HMR_1398_REV [cytosol] -> GSH [cytosol] + prostaglandin A1 [cytosol]
   Genes: GSTM5

185. (reversible) (No9)
   2.8935e-08 prot_P21266 [extracellular] + pmet_HMR_1398_REV [cytosol] -> GSH [cytosol] + prostaglandin A1 [cytosol]
   Genes: GSTM3

186. (reversible) (No10)
   2.8935e-08 prot_O14880 [extracellular] + pmet_HMR_1398_REV [cytosol] -> GSH [cytosol] + prostaglandin A1 [cytosol]
   Genes: MGST3

187. (reversible) (No11)
   3.7037e-06 prot_O14684 [extracellular] + pmet_HMR_1398_REV [cytosol] -> GSH [cytosol] + prostaglandin A1 [cytosol]
   Genes: PTGES

188. (reversible) (No12)
   2.8935e-08 prot_P78417 [extracellular] + pmet_HMR_1398_REV [cytosol] -> GSH [cytosol] + prostaglandin A1 [cytosol]
   Genes: GSTO1

189. (reversible) (No13)
   2.8935e-08 prot_O60760 [extracellular] + pmet_HMR_1398_REV [cytosol] -> GSH [cytosol] + prostaglandin A1 [cytosol]
   Genes: HPGDS

190. (reversible) (No14)
   2.8935e-08 prot_Q03013 [extracellular] + pmet_HMR_1398_REV [cytosol] -> GSH [cytosol] + prostaglandin A1 [cytosol]
   Genes: GSTM4

191. (reversible) (No15)
   2.8935e-08 prot_O15217 [extracellular] + pmet_HMR_1398_REV [cytosol] -> GSH [cytosol] + prostaglandin A1 [cytosol]
   Genes: GSTA4

192. (reversible) (No16)
   2.8935e-08 prot_Q16772 [extracellular] + pmet_HMR_1398_REV [cytosol] -> GSH [cytosol] + prostaglandin A1 [cytosol]
   Genes: GSTA3

193. (reversible) (No17)
   2.8935e-08 prot_Q7RTV2 [extracellular] + pmet_HMR_1398_REV [cytosol] -> GSH [cytosol] + prostaglandin A1 [cytosol]
   Genes: GSTA5

194. (reversible) (No18)
   2.8935e-08 prot_Q9Y2Q3 [extracellular] + pmet_HMR_1398_REV [cytosol] -> GSH [cytosol] + prostaglandin A1 [cytosol]
   Genes: GSTK1

195. (reversible) (No19)
   2.8935e-08 prot_P28161 [extracellular] + pmet_HMR_1398_REV [cytosol] -> GSH [cytosol] + prostaglandin A1 [cytosol]
   Genes: GSTM2

196. (reversible) (No20)
   2.8935e-08 prot_P08263 [extracellular] + pmet_HMR_1398_REV [cytosol] -> GSH [cytosol] + prostaglandin A1 [cytosol]
   Genes: GSTA1

197. (reversible) (No21)
   2.8935e-08 prot_P09210 [extracellular] + pmet_HMR_1398_REV [cytosol] -> GSH [cytosol] + prostaglandin A1 [cytosol]
   Genes: GSTA2

198. (No2)
   2.0276e-07 prot_Q9H4Y5 [extracellular] + pmet_HMR_1398 [cytosol] -> S-(PGA1)-glutathione [cytosol]
   Genes: GSTO2

199. (No3)
   2.0276e-07 prot_P09211 [extracellular] + pmet_HMR_1398 [cytosol] -> S-(PGA1)-glutathione [cytosol]
   Genes: GSTP1

Subsystem: Prostaglandin biosynthesis